Lactobacillus rhamnosus strain BPL5 (Tjmoutinho/Lactobacillus): Sphingolipid metabolism
Organism: Lacticaseibacillus rhamnosus
4 reactions and 3 genes.
The model file names no subsystems; reactions are grouped by the subsystem or pathway that their identifiers have in BiGG, VMH, KEGG or MetaCyc, so a group may be only a fragment of its pathway.

reaction | equation | compartment | EC | gene rule | PMID
rxn11567_c: beta-D-Galactosyl-1,4-beta-D-glucosylceramide galactohydrolase | H2O + LacCer <=> Galactose + Glucocerebroside | cytosol | 3.2.1.23 | 47715_._130_._peg_._1926 | -
rxn02409_c: beta-D-Galactosyl-1,4-beta-D-glucosylceramide galactohydrolase | H2O + LacCer <=> beta D-Galactose + Glucocerebroside | cytosol | 3.2.1.23 | 47715_._130_._peg_._1926 | -
rxn01844_c: Sphingomyelin cholinephosphohydrolase | H2O + Sphingomyelin <=> H+ + Ceramide + Phosphocholine | cytosol | 3.1.4.12 | 47715_._130_._peg_._806 | -
rxn02821_c: Acylneuraminyl hydrolase | Neu5Ac + Cerebroside <=> H2O + GM4 | cytosol | 3.2.1.18 | 47715_._130_._peg_._1581 | -